Pyrimidine metabolism in Legionella hackeliae
Subsystem of KBase model GCF_000953655.1, a genome-scale metabolic model of Legionella hackeliae. It holds 38 reactions and 30 genes.
The model file names no subsystems; reactions are grouped by the subsystem or pathway that their identifiers have in BiGG, VMH, KEGG or MetaCyc, so a group may be only a fragment of its pathway.

1. ATP:CMP phosphotransferase (rxn00364_c0), EC 2.7.4.14, 2.7.4.25
   ATP + CMP + H+ <-> ADP + CDP  (cytosol)
   Genes: LHA_RS08720

2. 2'-Deoxycytidine diphosphate:oxidized-thioredoxin 2'-oxidoreductase (rxn06076_c0), EC 1.17.4.1
   CDP + trdrd -> H2O + dCDP + trdox  (cytosol)
   Genes: LHA_RS10430 or LHA_RS10425

3. ATP:dCDP phosphotransferase (rxn01673_c0), EC 2.7.4.6
   ATP + dCDP <-> ADP + dCTP  (cytosol)
   Genes: LHA_RS07385

4. dCTP aminohydrolase (rxn01672_c0), EC 3.5.4.13
   H2O + H+ + dCTP -> NH3 + dUTP  (cytosol)
   Genes: LHA_RS14530

5. ATP:dUDP phosphotransferase (rxn01678_c0), EC 2.7.4.6
   ATP + dUDP <-> ADP + dUTP  (cytosol)
   Genes: LHA_RS07385

6. dUTP nucleotidohydrolase (rxn01519_c0), EC 3.6.1.19, 3.6.1.23
   H2O + dUTP -> PPi + 2 H+ + dUMP  (cytosol)
   Genes: LHA_RS02270

7. ATP:deoxyuridine 5'-phosphotransferase (rxn01518_c0), EC 2.7.1.21
   ATP + Deoxyuridine <-> ADP + H+ + dUMP  (cytosol)
   Genes: LHA_RS13215

8. 2'-Deoxyuridine 5'-monophosphate phosphohydrolase (rxn01521_c0), EC 3.1.3.5
   H2O + dUMP -> Phosphate + Deoxyuridine  (cytosol)
   Genes: LHA_RS09000

9. deoxyuridine:orthophosphate 2-deoxy-D-ribosyltransferase (rxn01799_c0), EC 2.4.2.1, 2.4.2.23, 2.4.2.3
   Phosphate + Deoxyuridine <-> Uracil + deoxyribose-1-phosphate  (cytosol)
   Genes: LHA_RS08660 and LHA_RS08740

10. uracil hydro-lyase (adding D-ribose 5-phosphate;pseudouridine-5'-phosphate-forming) (rxn00776_c0), EC 3.2.-.-, 4.2.1.70
   Uracil + ribose-5-phosphate -> H2O + Pseudouridine 5'-phosphate  (cytosol)
   Genes: (LHA_RS13815 and LHA_RS08915) or (LHA_RS08845 and LHA_RS05745 and LHA_RS03410 and LHA_RS08575)

11. 5,10-Methylenetetrahydrofolate:dUMP C-methyltransferase (rxn01520_c0), EC 2.1.1.45
   5-10-Methylenetetrahydrofolate + dUMP -> dTMP + Dihydrofolate  (cytosol)
   Genes: LHA_RS00845

12. ATP:thymidine 5'-phosphotransferase (rxn01143_c0), EC 2.7.1.21
   ATP + Thymidine <-> ADP + H+ + dTMP  (cytosol)
   Genes: LHA_RS13215

13. ATP:dTMP phosphotransferase (rxn01513_c0), EC 2.7.4.12, 2.7.4.13, 2.7.4.9
   ATP + H+ + dTMP <-> ADP + dTDP  (cytosol)
   Genes: LHA_RS08230

14. ATP:dTDP phosphotransferase (rxn01512_c0), EC 2.7.4.6
   ATP + dTDP <-> ADP + TTP  (cytosol)
   Genes: LHA_RS07385

15. ATP:dCMP phosphotransferase (rxn01219_c0), EC 2.7.4.14, 2.7.4.25
   ATP + H+ + dCMP <-> ADP + dCDP  (cytosol)
   Genes: LHA_RS08720

16. NADPH:oxidized-thioredoxin oxidoreductase (rxn05289_c0), EC 1.6.4.5, 1.8.1.9
   NADPH + H+ + trdox <-> NADP + trdrd  (cytosol)
   Genes: LHA_RS16215 and LHA_RS10390

17. 2'-Deoxyuridine 5'-diphosphate:oxidized-thioredoxin 2'-oxidoreductase (rxn06075_c0), EC 1.17.4.1
   UDP + trdrd -> H2O + dUDP + trdox  (cytosol)
   Genes: LHA_RS10430 or LHA_RS10425

18. ATP:CDP phosphotransferase (rxn00409_c0), EC 2.7.4.6
   ATP + CDP <-> ADP + CTP  (cytosol)
   Genes: LHA_RS07385

19. UTP:ammonia ligase(ADP-forming) (rxn00410_c0), EC 6.3.4.2
   ATP + NH3 + UTP <-> ADP + Phosphate + CTP + 2 H+  (cytosol)
   Genes: LHA_RS06410

20. CTP aminohydrolase (rxn00407_c0), EC 3.5.4.13
   H2O + CTP + H+ -> NH3 + UTP  (cytosol)
   Genes: LHA_RS14530

21. UTP:L-glutamine amido-ligase (ADP-forming) (rxn00412_c0), EC 6.3.4.2
   H2O + ATP + L-Glutamine + UTP -> ADP + Phosphate + L-Glutamate + CTP + 2 H+  (cytosol)
   Genes: LHA_RS06410

22. UTP:cytidine 5'-phosphotransferase (rxn00368_c0), EC 2.7.1.48
   UTP + Cytidine <-> UDP + CMP + H+  (cytosol)
   Genes: LHA_RS03360

23. ATP:UDP phosphotransferase (rxn00117_c0), EC 2.7.4.6
   ATP + UDP <-> ADP + UTP  (cytosol)
   Genes: LHA_RS07385

24. Orotidine-5'-phosphate:diphosphate phospho-alpha-D-ribosyl-transferase (rxn01362_c0), EC 2.4.2.10
   PRPP + Orotate -> PPi + H+ + Orotidylic acid  (cytosol)
   Genes: LHA_RS09495

25. orotidine-5'-phosphate carboxy-lyase (UMP-forming) (rxn00710_c0), EC 4.1.1.23
   H+ + Orotidylic acid -> CO2 + UMP  (cytosol)
   Genes: LHA_RS08695

26. GTP:uridine 5'-phosphotransferase (rxn00713_c0), EC 2.7.1.48
   GTP + Uridine <-> GDP + H+ + UMP  (cytosol)
   Genes: LHA_RS03360

27. ATP:uridine 5'-phosphotransferase (rxn00709_c0), EC 2.7.1.48
   ATP + Uridine <-> ADP + H+ + UMP  (cytosol)
   Genes: LHA_RS03360

28. ITP:uridine 5'-phosphotransferase (rxn00715_c0), EC 2.7.1.48
   ITP + Uridine <-> H+ + IDP + UMP  (cytosol)
   Genes: LHA_RS03360

29. ITP:cytidine 5'-phosphotransferase (rxn00707_c0), EC 2.7.1.48
   ITP + Cytidine <-> CMP + H+ + IDP  (cytosol)
   Genes: LHA_RS08720

30. ATP:UMP phosphotransferase (rxn00119_c0), EC 2.7.4.14, 2.7.4.22, 2.7.4.4
   ATP + H+ + UMP -> ADP + UDP  (cytosol)

31. (S)-Dihydroorotate amidohydrolase (rxn01465_c0), EC 3.5.2.3
   H2O + S-Dihydroorotate <-> H+ + N-Carbamoyl-L-aspartate  (cytosol)
   Genes: LHA_RS14570

32. GTP:cytidine 5'-phosphotransferase (rxn00369_c0), EC 2.7.1.-, 2.7.1.48
   GTP + Cytidine <-> GDP + CMP + H+  (cytosol)
   Genes: LHA_RS03360

33. P1,P4-bis(5'-uridyl)-tetraphosphate uridylohydrolase (rxn00714_c0), EC 3.6.1.17
   H2O + UppppU -> UTP + H+ + UMP  (cytosol)
   Genes: LHA_RS13795

34. hydrogen-carbonate:L-glutamine amido-ligase (ADP-forming, carbamate-phosphorylating) (rxn00414_c0), EC 6.3.5.5
   H2O + 2 ATP + L-Glutamine + H2CO3 -> 2 ADP + Phosphate + L-Glutamate + 2 H+ + Carbamoylphosphate  (cytosol)
   Genes: LHA_RS03975 and LHA_RS03115

35. Carbamoyl-phosphate:L-aspartate carbamoyltransferase (rxn01018_c0), EC 2.1.3.2
   L-Aspartate + Carbamoylphosphate -> Phosphate + H+ + N-Carbamoyl-L-aspartate  (cytosol)
   Genes: LHA_RS11250

36. ATP:cytidine 5'-phosphotransferase (rxn00365_c0), EC 2.7.1.-, 2.7.1.213, 2.7.1.48
   ATP + Cytidine <-> ADP + CMP + H+  (cytosol)
   Genes: LHA_RS03360

37. Deoxycytidine aminohydrolase (rxn01800_c0), EC 3.5.4.14, 3.5.4.5
   H2O + H+ + Deoxycytidine -> NH3 + Deoxyuridine  (cytosol)
   Genes: LHA_RS08655

38. Cytidine aminohydrolase (rxn01368_c0), EC 3.5.4.5
   H2O + H+ + Cytidine -> NH3 + Uridine  (cytosol)
   Genes: LHA_RS08655

Genes: LHA_RS08720, LHA_RS07385, LHA_RS08695, LHA_RS09495, LHA_RS14570, LHA_RS03360, LHA_RS13215, LHA_RS13815, LHA_RS08915, LHA_RS08845, LHA_RS05745, LHA_RS03410, LHA_RS08575, LHA_RS06410, LHA_RS11250, LHA_RS13795, LHA_RS14530, LHA_RS03975, LHA_RS03115, LHA_RS08655, LHA_RS10430, LHA_RS10425, LHA_RS09000, LHA_RS08660, LHA_RS08740, LHA_RS02270, LHA_RS08230, LHA_RS16215, LHA_RS10390, LHA_RS00845